Histidine metabolism in Bacteroides caccae
Subsystem of KBase model GCF_002222615.2, a genome-scale metabolic model of Bacteroides caccae. It holds 11 reactions and 10 genes.
The model file names no subsystems; reactions are grouped by the subsystem or pathway that their identifiers have in BiGG, VMH, KEGG or MetaCyc, so a group may be only a fragment of its pathway.

1. 5-Amino-2-oxopentanoate:2-oxoglutarate aminotransferase, EC 2.6.1.9
   2-Oxoglutarate + L-histidinol-phosphate <=> L-Glutamate + imidazole acetol-phosphate  (cytosol)
   Genes: CGC64_RS09920 and CGC64_RS04405
   KEGG R03243

2. 1-(5-phospho-D-ribosyl)-ATP:diphosphate phospho-alpha-D-ribosyl-transferase, EC 2.4.2.17
   ATP + PRPP => PPi + H+ + Phosphoribosyl-ATP  (cytosol)
   Genes: CGC64_RS09910
   KEGG R01071

3. Phosphoribosyl-ATP pyrophosphohydrolase, EC 3.6.1.31
   H2O + Phosphoribosyl-ATP => PPi + 2 H+ + Phosphoribosyl-AMP  (cytosol)
   Genes: CGC64_RS15120
   KEGG R04035

4. 1-(5-phospho-D-ribosyl)-AMP 1,6-hydrolase, EC 3.5.4.19
   H2O + Phosphoribosyl-AMP <=> phosphoribosylformiminoaicar-phosphate  (cytosol)
   Genes: CGC64_RS15120
   KEGG R04037

5. N-(5'-Phospho-D-ribosylformimino)-5-amino-1- (5''-phospho-D-ribosyl)-4-imidazolecarboxamide ketol-isomerase, EC 5.3.1.16
   H+ + phosphoribosylformiminoaicar-phosphate <=> phosphoribulosylformimino-AICAR-phosphate  (cytosol)
   Genes: CGC64_RS15130
   KEGG R04640

6. Imidazole-glycerol-3-phosphate synthase, EC 2.4.2.-, 4.1.3.-, 4.3.2.10
   L-Glutamine + phosphoribulosylformimino-AICAR-phosphate => L-Glutamate + 2 H+ + D-erythro-imidazol-glycerol-phosphate + AICAR  (cytosol)
   Genes: CGC64_RS15125 and CGC64_RS15135
   KEGG R04558

7. D-erythro-1-(Imidazol-4-yl)glycerol 3-phosphate hydro-lyase, EC 4.2.1.19
   D-erythro-imidazol-glycerol-phosphate => H2O + imidazole acetol-phosphate  (cytosol)
   Genes: CGC64_RS09925
   KEGG R03457

8. L-Histidinol-phosphate phosphohydrolase, EC 3.1.3.15
   H2O + L-histidinol-phosphate => Phosphate + L-Histidinol  (cytosol)
   Genes: CGC64_RS09925
   KEGG R03013

9. L-Histidinol:NAD+ oxidoreductase, EC 1.1.1.23
   NAD + L-Histidinol <=> NADH + H+ + L-Histidinal  (cytosol)
   Genes: CGC64_RS09915
   KEGG R03012

10. L-Histidinal:NAD+ oxidoreductase, EC 1.1.1.23
   H2O + NAD + L-Histidinal => NADH + 2 H+ + L-Histidine  (cytosol)
   Genes: CGC64_RS09915
   KEGG R01163

11. L-histidine ammonia-lyase (urocanate-forming), EC 4.3.1.3
   L-Histidine => NH3 + Urocanate  (cytosol)
   Genes: CGC64_RS01625
   KEGG R01168

Genes: CGC64_RS09920, CGC64_RS04405, CGC64_RS01625, CGC64_RS09910, CGC64_RS09925, CGC64_RS09915, CGC64_RS15120, CGC64_RS15130, CGC64_RS15125, CGC64_RS15135